Organism: Veillonella atypica ACS-049-V-Sch6
Category: Metabolite Pathway / Metabolic
Propagated by homology from SMP0001065

Summary:
Phospholipids are membrane components in E. coli. The major phospholipids of E. coli are phosphatidylethanolamine, phosphatidylglycerol, and cardiolipin. All phospholipids contain sn-glycerol-3-phosphate esterified with fatty acids at the sn-1 and sn-2 positions. The reaction starts from a glycerone phosphate (dihydroxyacetone phosphate) produced in glycolysis. The glycerone phosphate is transformed into an sn-glycerol 3-phosphate (glycerol 3 phosphate) by NADPH-driven glycerol-3-phosphate dehydrogenase. sn-Glycerol 3-phosphate is transformed to a 1-acyl-sn-glycerol 3-phosphate (lysophosphatidic acid). This can be achieved by an sn-glycerol-3-phosphate acyltransferase that interacts either with a long-chain acyl-CoA or with an acyl-[acp]. The 1-acyl-sn-glycerol 3-phosphate is transformed into a 1,2-diacyl-sn-glycerol 3-phosphate (phosphatidic acid) through a 1-acylglycerol-3-phosphate O-acyltransferase. This compound is then converted into a CPD-diacylglycerol through a CTP phosphatidate cytididyltransferase. CPD-diacylglycerol can be transformed either into an L-1-phosphatidylserine or an L-1-phosphatidylglycerol-phosphate through a phosphatidylserine synthase or a phosphatidylglycerophosphate synthase, respectively. The L-1-phosphatidylserine transforms into L-1-phosphatidylethanolamine through a phosphatidylserine decarboxylase. On the other hand, L-1-phosphatidylglycerol-phosphate gets transformed into an L-1-phosphatidyl-glycerol through a phosphatidylglycerophosphatase. These 2 products combine to produce a cardiolipin and an ethanolamine. The L-1 phosphatidyl-glycerol can also interact with cardiolipin synthase resulting in a glycerol and a cardiolipin.

Pathway: Phospholipid Biosynthesis CL(14:0/18:1(9Z)/19:0cycw7/14:0) (SMP0634184)